Reactions with no subsystem in Pseudomonas putida B001
Subsystem of AGORA2 Pseudomonas putida B001, a genome-scale metabolic model of Pseudomonas putida B001, version 2.01. It holds 2 reactions and 1 gene.

- Nicotinamide adenine dinucleotide + L-proline <-> 1-pyrroline-2-carboxylate + 2 proton + Nicotinamide adenine dinucleotide - reduced in the cytoplasm. Delta 1-pyrroline-2-carboxylate reductase, reversible, encoded by 1048261.3.3158.peg.
- 0.0079397 10-Formyltetrahydrofolate + 0.0079397 2-Demethylmenaquinone 8 + 0.0079397 5-Methyltetrahydrofolate + 0.0079397 acyl carrier protein + 0.0018061 Peptidoglycan polymer (n subunits) + 0.0079397 Adenosylcobalamin + 0.26756 L-alanine + 0.0079397 S-Adenosyl-L-methionine + 0.1934 L-arginine + 0.14833 L-asparagine + 0.14833 L-aspartate + 41.2914 ATP + 0.0079397 calcium(2+) + 0.0079397 Chloride + 0.0085871 cardiolipin (tetraoctadecanoyl, n-C18:0) + 0.0085871 cardiolipin (14-methyl-hexadecanoyl, anteiso-C17) + 0.0085871 cardiolipin (15-methyl-hexadecanoyl, iso-C17) + 0.0079397 Coenzyme A + 0.0079397 Co2+ + 0.025039 core oligosaccharide lipid A + 0.026124 CTP + 0.0079397 Cu2+ + 0.056954 L-cysteine + 0.010157 dATP + 0.016713 dCTP + 0.016713 dGTP + DNA replication + 0.02504 dTDP-L-rhamnose + 0.010157 dTTP + 0.0079397 Flavin adenine dinucleotide oxidized + 0.0079397 Fe2+ + 0.0079397 Fe3+ + 0.261 L-glutamine + 0.261 L-glutamate + 0.40933 Glycine + 0.0079397 Reduced glutathione + 0.042403 GTP + 41.257 proton + 0.081948 L-histidine + 0.27043 L-isoleucine + 0.0079397 potassium + 0.02504 KDO(2)-lipid IV(A) with laurate + 0.34746 L-leucine + 0.3237 L-lysine + 0.1135 L-methionine + 0.0079397 magnesium + 0.0079397 Mn2+ + 0.0079397 Menaquinone 8 + 0.0079397 Nicotinamide adenine dinucleotide + 0.0079397 Nicotinamide adenine dinucleotide phosphate + 0.0085871 phosphatidylethanolamine (dioctadecanoyl, n-C18:0) + 0.0085871 Phosphatidylethanolamine (14-methyl-hexadecanoyl, anteiso-C17) + 0.0085871 Phosphatidylethanolamine (15-methyl-hexadecanoyl, iso-C17) + 0.0085871 Phosphatidylglycerol (dioctadecanoyl, n-C18:0) + 0.0085871 Phosphatidylglycerol (14-methyl-hexadecanoyl, anteiso-C17) + 0.0085871 Phosphatidylglycerol (15-methyl-hexadecanoyl, iso-C17) + 0.17619 L-phenylalanine + 0.0079397 Protoheme + 0.16103 L-proline + Protein biosynthesis + 0.0079397 Putrescine + 0.0079397 Pyridoxal 5-phosphate + 0.0079397 Ubiquinone-8 + 0.0079397 Riboflavin + RNA transcription + 0.21675 L-serine + 0.0079397 Siroheme + 0.0079397 sulfate + 0.0079397 Spermidine + 0.0079397 5,6,7,8-Tetrahydrofolate + 0.0079397 Thiamine diphosphate + 0.18684 L-threonine + 0.054496 L-tryptophan + 0.11104 L-tyrosine + 0.0018061 Undecaprenyl diphosphate + 0.028225 UTP + 0.30772 L-valine + 0.0079397 Zinc -> 0.0072242 Peptidoglycan polymer (n-1 subunits) + 41.257 ADP + 0.0079397 apoprotein + Produced biomass + 0.0079397 Cobinamide + 0.0079397 5,6-Dimethylbenzimidazole + 45.354 Water + 41.2491 hydrogenphosphate + 0.18489 Diphosphate in the cytoplasm. bio1, no gene assigned.